One subsystem of Path2Models BMID000000142033, a genome-scale metabolic model of Lactobacillus delbrueckii subsp. bulgaricus (strain ATCC 11842 / DSM 20081): 1 reaction and 1 gene.
The model assigns no subsystems; reactions are grouped by the KEGG pathway of their KEGG reaction, so a group may be only a fragment of its pathway. Arrows are two-way because the pipeline did not curate directions.

1. acetyl-CoA:demethylphosphinothricin N-acetyltransferase, EC 2.3.1.-
   H(+) + CoA + N-acetyl demethylphosphinothricin <-> acetyl-CoA(4-) + demethyl-phosphinothricin  (intracellular)
   Genes: Ldb1165

Subsystem: Phosphonate and phosphinate metabolism